Cardiolipin Biosynthesis CL(22:5(4Z,7Z,10Z,13Z,16Z)/18:2(9Z,12Z)/16:1(9Z)/18:2(9Z,12Z)) (SMP0243261)

Organism: Homo sapiens
Category: Metabolite Pathway / Metabolic

Summary:
Cardiolipin (CL) is an important component of the inner mitochondrial membrane where it constitutes about 20% of the total lipid composition. It is essential for the optimal function of numerous enzymes that are involved in mitochondrial energy metabolism (Wikipedia). Cardiolipin biosynthesis occurs mainly in the mitochondria, but there also exists an alternative synthesis route for CDP-diacylglycerol that takes place in the endoplasmic reticulum. This second route may supplement this pathway. All membrane-localized enzymes are coloured dark green in the image. First, dihydroxyacetone phosphate (or glycerone phosphate) from glycolysis is used by the cytosolic enzyme glycerol-3-phosphate dehydrogenase [NAD(+)] to synthesize sn-glycerol 3-phosphate. Second, the mitochondrial outer membrane enzyme glycerol-3-phosphate acyltransferase esterifies an acyl-group to the sn-1 position of sn-glycerol 3-phosphate to form 1-acyl-sn-glycerol 3-phosphate (lysophosphatidic acid or LPA). Third, the enzyme 1-acyl-sn-glycerol-3-phosphate acyltransferase converts LPA into phosphatidic acid (PA or 1,2-diacyl-sn-glycerol 3-phosphate) by esterifying an acyl-group to the sn-2 position of the glycerol backbone. PA is then transferred to the inner mitochondrial membrane to continue cardiolipin synthesis. Fourth, magnesium-dependent phosphatidate cytidylyltransferase catalyzes the conversion of PA into CDP-diacylglycerol. Fifth, CDP-diacylglycerol--glycerol-3-phosphate 3-phosphatidyltransferase synthesizes phosphatidylglycerophosphate (PGP). Sixth, phosphatidylglycerophosphatase and protein-tyrosine phosphatase dephosphorylates PGP to form phosphatidylglycerol (PG). Last, cardiolipin synthase catalyzes the synthesis of cardiolipin by transferring a phosphatidyl group from a second CDP-diacylglycerol to PG. It requires a divalent metal cation cofactor.

Reactions among these elements:
1. Dihydroxyacetone phosphate + NADH => Glycerol 3-phosphate + NAD; catalysed by Glycerol-3-phosphate dehydrogenase [NAD(+)], cytoplasmic (GPD1)
2. Osbondoyl-CoA + Glycerol 3-phosphate => Coenzyme A + LysoPA(22:5(4Z,7Z,10Z,13Z,16Z)/0:0); catalysed by Glycerol-3-phosphate acyltransferase (GPAM)
3. LysoPA(22:5(4Z,7Z,10Z,13Z,16Z)/0:0) + Linoleoyl-CoA => PA(22:5(4Z,7Z,10Z,13Z,16Z)/18:2(9Z,12Z)) + Coenzyme A; catalysed by 1-Acyl-sn-glycerol-3-phosphate acyltransferase epsilon (AGPAT5)
4. Cytidine triphosphate + PA(22:5(4Z,7Z,10Z,13Z,16Z)/18:2(9Z,12Z)) => Pyrophosphate + CDP-DG(22:5(4Z,7Z,10Z,13Z,16Z)/18:2(9Z,12Z)); catalysed by Phosphatidate cytidylyltransferase 2 (CDS2)
5. CDP-DG(22:5(4Z,7Z,10Z,13Z,16Z)/18:2(9Z,12Z)) + Glycerol 3-phosphate => PGP(22:5(4Z,7Z,10Z,13Z,16Z)/18:2(9Z,12Z)) + Cytidine monophosphate; catalysed by CDP-diacylglycerol--glycerol-3-phosphate 3-phosphatidyltransferase, mitochondrial (PGS1)

Proteins:
Glycerol-3-phosphate dehydrogenase [NAD(+)], cytoplasmic (GPD1, P21695); 1-Acyl-sn-glycerol-3-phosphate acyltransferase epsilon (AGPAT5, Q9NUQ2); Phosphatidate cytidylyltransferase 2 (CDS2, O95674); CDP-diacylglycerol--glycerol-3-phosphate 3-phosphatidyltransferase, mitochondrial (PGS1, Q32NB8); Phosphatidylglycerophosphatase and protein-tyrosine phosphatase 1 (PTPMT1, Q8WUK0); Cardiolipin synthase (CRLS1, Q9UJA2); Glycerol-3-phosphate acyltransferase

Genes in the diagram:
GPAM

Metabolites:
CDP-DG(16:1(9Z)/18:2(9Z,12Z)); CDP-DG(22:5(4Z,7Z,10Z,13Z,16Z)/18:2(9Z,12Z)); Coenzyme A; Cytidine monophosphate; Cytidine triphosphate; Dihydroxyacetone phosphate; Glycerol 3-phosphate; Hydrogen Ion; Linoleoyl-CoA; LysoPA(22:5(4Z,7Z,10Z,13Z,16Z)/0:0); NAD; NADH; Osbondoyl-CoA; PA(22:5(4Z,7Z,10Z,13Z,16Z)/18:2(9Z,12Z)); PG(16:0/16:0); PGP(22:5(4Z,7Z,10Z,13Z,16Z)/18:2(9Z,12Z)); Phosphate; Pyrophosphate; Water

References:
PMID 16678169, PMID 21173190, PMID 22409430, PMID 18238778, PMID 24549054, PMID 7772607, PMID 14702039, PMID 17974005